A KEGG organism pathway
Organism: Lactococcus garvieae ATCC 49156 (Prokaryotes > Bacteria > Bacilli > Lactococcus)
Genes are placed on KEGG's reference pathway by orthology. The organism may not use every step.

[Reaction sequence 1]
Step 1: L-Glutamate => L-Glutamyl 5-phosphate. ATP + L-Glutamate <=> ADP + L-Glutamyl 5-phosphate (R00239, EC 2.7.2.11). Catalysed by glutamate 5-kinase: LCGT_0952.
Step 2: L-Glutamyl 5-phosphate => L-Glutamate 5-semialdehyde. L-Glutamate 5-semialdehyde + Orthophosphate + NADP+ <=> L-Glutamyl 5-phosphate + NADPH + H+ (R03313, EC 1.2.1.41). Catalysed by glutamate-5-semialdehyde dehydrogenase: LCGT_0953.
Step 3: L-Glutamate 5-semialdehyde <=> (S)-1-Pyrroline-5-carboxylate. L-Glutamate 5-semialdehyde <=> (S)-1-Pyrroline-5-carboxylate + H2O (R03314). Non-enzymatic.
Step 4: (S)-1-Pyrroline-5-carboxylate <=> L-Proline. L-Proline + NADP+ <=> (S)-1-Pyrroline-5-carboxylate + NADPH + H+ (R01251, EC 1.5.1.2). Catalysed by pyrroline-5-carboxylate reductase: LCGT_1624.

[Further reactions]
* (S)-1-Pyrroline-5-carboxylate <=> L-Proline. L-Proline + NAD+ <=> (S)-1-Pyrroline-5-carboxylate + NADH + H+ (R01248, EC 1.5.1.2). Catalysed by pyrroline-5-carboxylate reductase: LCGT_1624.
* 4-Guanidinobutanamide => 4-Guanidinobutanoate. 4-Guanidinobutanamide + H2O <=> 4-Guanidinobutanoate + Ammonia (R03180, EC 3.5.1.4). Catalysed by amidase: LCGT_0911.
* Putrescine => N-Acetylputrescine. Acetyl-CoA + Putrescine <=> CoA + N-Acetylputrescine (R01154, EC 2.3.1.57). Catalysed by diamine N-acetyltransferase: LCGT_1327.
* L-1-Pyrroline-3-hydroxy-5-carboxylate => Hydroxyproline. Hydroxyproline + NAD+ <=> L-1-Pyrroline-3-hydroxy-5-carboxylate + NADH + H+ (R03291, EC 1.5.1.2). Catalysed by pyrroline-5-carboxylate reductase: LCGT_1624.
* L-1-Pyrroline-3-hydroxy-5-carboxylate => Hydroxyproline. Hydroxyproline + NADP+ <=> L-1-Pyrroline-3-hydroxy-5-carboxylate + NADPH + H+ (R03293, EC 1.5.1.2). Catalysed by pyrroline-5-carboxylate reductase: LCGT_1624.

This pathway is Arginine and proline metabolism - Lactococcus garvieae ATCC 49156.
KEGG pathway lgr00330
Class: Metabolism > Amino acid metabolism

[Modules complete in this genome]
* Proline biosynthesis, glutamate => proline (M00015)
